AGORA 1.03 Clostridium sp. L2-50: Exchange/demand reaction
Organism: Clostridium sp. L2-50
90 reactions and 112 genes.

reaction | equation | compartment | EC | gene rule | PMID
DM_atp_c_: Demand for ATP, Cytosolic | ATP + H2O => ADP + H+ + phosphate | cytosol | - | - | -
EX_pydam(e): exchange reaction for Pyridoxamine | Pyridoxamine <=> | extracellular space | - | 411489.7.peg.1584 | -
EX_pydx(e): exchange reaction for Pyridoxal | Pyridoxal <=> | extracellular space | - | 411489.7.peg.1584 | -
EX_pydxn(e): exchange reaction for Pyridoxine | Pyridoxine <=> | extracellular space | - | 411489.7.peg.1584 | -
dreplication: DNA replication | => DNA replication | cytosol | - | 411489.7.peg.1056 or (411489.7.peg.1083 and 411489.7.peg.1905 and 411489.7.peg.2422) or 411489.7.peg.1127 or 411489.7.peg.1151 or (411489.7.peg.1171 and 411489.7.peg.1173) or (411489.7.peg.1376 and 411489.7.peg.1442 and 411489.7.peg.1916 and 411489.7.peg.2438) or (411489.7.peg.1399 and 411489.7.peg.2078) or (411489.7.peg.1451 and 411489.7.peg.1452 and 411489.7.peg.1455 and 411489.7.peg.1456) or 411489.7.peg.2164 or 411489.7.peg.365 or 411489.7.peg.812 or (411489.7.peg.840 and 411489.7.peg.841) or (411489.7.peg.897 and 411489.7.peg.898) | -
pbiosynthesis: Protein biosynthesis | => Protein biosynthesis | cytosol | - | 411489.7.peg.1055 and 411489.7.peg.1057 and 411489.7.peg.1112 and 411489.7.peg.1113 and 411489.7.peg.1152 and 411489.7.peg.1196 and 411489.7.peg.1197 and 411489.7.peg.1198 and 411489.7.peg.1329 and 411489.7.peg.1330 and 411489.7.peg.1378 and 411489.7.peg.14 and 411489.7.peg.1400 and 411489.7.peg.1457 and 411489.7.peg.1467 and 411489.7.peg.1474 and 411489.7.peg.1531 and 411489.7.peg.1532 and 411489.7.peg.1585 and 411489.7.peg.1718 and 411489.7.peg.1746 and 411489.7.peg.1747 and 411489.7.peg.1750 and 411489.7.peg.1751 and 411489.7.peg.1834 and 411489.7.peg.2029 and 411489.7.peg.2077 and 411489.7.peg.2169 and 411489.7.peg.2267 and 411489.7.peg.2277 and 411489.7.peg.2278 and 411489.7.peg.2283 and 411489.7.peg.2286 and 411489.7.peg.2287 and 411489.7.peg.2288 and 411489.7.peg.2289 and 411489.7.peg.2294 and 411489.7.peg.2295 and 411489.7.peg.2296 and 411489.7.peg.2297 and 411489.7.peg.2298 and 411489.7.peg.2299 and 411489.7.peg.2300 and 411489.7.peg.2301 and 411489.7.peg.2302 and 411489.7.peg.2303 and 411489.7.peg.2304 and 411489.7.peg.2305 and 411489.7.peg.2306 and 411489.7.peg.2307 and 411489.7.peg.2308 and 411489.7.peg.2309 and 411489.7.peg.2310 and 411489.7.peg.2311 and 411489.7.peg.2312 and 411489.7.peg.2313 and 411489.7.peg.2314 and 411489.7.peg.2434 and 411489.7.peg.246 and 411489.7.peg.2571 and 411489.7.peg.2604 and 411489.7.peg.293 and 411489.7.peg.497 and 411489.7.peg.601 and 411489.7.peg.697 and 411489.7.peg.750 and 411489.7.peg.751 and 411489.7.peg.800 and 411489.7.peg.802 and 411489.7.peg.815 and 411489.7.peg.852 and 411489.7.peg.872 and 411489.7.peg.904 and 411489.7.peg.969 and 411489.7.peg.973 | -
rtranscription: RNA transcription | => RNA transcription | cytosol | - | 411489.7.peg.1084 and 411489.7.peg.1458 and 411489.7.peg.15 and 411489.7.peg.1748 and 411489.7.peg.1749 and 411489.7.peg.2284 and 411489.7.peg.350 and 411489.7.peg.523 and 411489.7.peg.813 and 411489.7.peg.901 and 411489.7.peg.914 | -
Boundary reactions, cytosol, leaves the system: 4-Hydroxy-benzyl alcohol.
Boundary reactions, cytosol, both ways: 4,5-dihydroxy-2,3-pentanedione; Produced biomass.
Boundary reactions, extracellular space, both ways: 12-Dehydrocholate; meso-2,6-Diaminoheptanedioate; chenodeoxycholate; acetate; acetaldehyde; Adenosylcobalamin; L-alanine; L-alanyl-L-aspartate; L-alanylglycine; L-alanyl-L-histidine; L-arabinose; L-argininium(1+); L-asparagine; L-aspartate(1-); Biotin; butyrate; calcium(2+); Cob(I)alamin; Cob(II)alamin; Cadmium; Cholate; Citrate; Chloride; carbon dioxide; Co2+; chromate; Cu2+; glycochenodeoxycholate; 2-deoxy-D-ribose; ethanol; Fe2+; Fe3+; Formate; D-Fructose; D-Galactose; glycocholate; D-glucose; L-glutamate(1-); Glycine; Glycyl-L-asparagine; Glycyl-L-aspartate; proton; Water; Hg2+; L-histidine; Hypoxanthine; potassium; (R)-lactate; L-lysinium(1+); Maltose; Maltohexaose; maltotriose; D-Mannose; D-Methionine; L-methionine; L-methionine-R-sulfoxide; L-Methionine Sulfoxide; magnesium; Mn2+; Sodium; Nicotinate; Ammonium; NMN; O2; Lead; hydrogenphosphate; L-proline; Putrescine; D-ribose; Riboflavin; sulfate; Spermidine; Taurine; taurocholate; taurochenodeoxycholate; L-threonine; uracil; Urea; aldehydo-D-xylose; Zinc.

Genes: 411489.7.peg.1584, 411489.7.peg.1056, 411489.7.peg.1083, 411489.7.peg.1905, 411489.7.peg.2422, 411489.7.peg.1127, 411489.7.peg.1151, 411489.7.peg.1171, 411489.7.peg.1173, 411489.7.peg.1376, 411489.7.peg.1442, 411489.7.peg.1916, 411489.7.peg.2438, 411489.7.peg.1399, 411489.7.peg.2078, 411489.7.peg.1451, 411489.7.peg.1452, 411489.7.peg.1455, 411489.7.peg.1456, 411489.7.peg.2164, 411489.7.peg.365, 411489.7.peg.812, 411489.7.peg.840, 411489.7.peg.841, 411489.7.peg.897, 411489.7.peg.898, 411489.7.peg.1055, 411489.7.peg.1057, 411489.7.peg.1112, 411489.7.peg.1113, 411489.7.peg.1152, 411489.7.peg.1196, 411489.7.peg.1197, 411489.7.peg.1198, 411489.7.peg.1329, 411489.7.peg.1330, 411489.7.peg.1378, 411489.7.peg.14, 411489.7.peg.1400, 411489.7.peg.1457, 411489.7.peg.1467, 411489.7.peg.1474, 411489.7.peg.1531, 411489.7.peg.1532, 411489.7.peg.1585, 411489.7.peg.1718, 411489.7.peg.1746, 411489.7.peg.1747, 411489.7.peg.1750, 411489.7.peg.1751, 411489.7.peg.1834, 411489.7.peg.2029, 411489.7.peg.2077, 411489.7.peg.2169, 411489.7.peg.2267, 411489.7.peg.2277, 411489.7.peg.2278, 411489.7.peg.2283, 411489.7.peg.2286, 411489.7.peg.2287, 411489.7.peg.2288, 411489.7.peg.2289, 411489.7.peg.2294, 411489.7.peg.2295, 411489.7.peg.2296, 411489.7.peg.2297, 411489.7.peg.2298, 411489.7.peg.2299, 411489.7.peg.2300, 411489.7.peg.2301, 411489.7.peg.2302, 411489.7.peg.2303, 411489.7.peg.2304, 411489.7.peg.2305, 411489.7.peg.2306, 411489.7.peg.2307, 411489.7.peg.2308, 411489.7.peg.2309, 411489.7.peg.2310, 411489.7.peg.2311, 411489.7.peg.2312, 411489.7.peg.2313, 411489.7.peg.2314, 411489.7.peg.2434, 411489.7.peg.246, 411489.7.peg.2571, 411489.7.peg.2604, 411489.7.peg.293, 411489.7.peg.497, 411489.7.peg.601, 411489.7.peg.697, 411489.7.peg.750, 411489.7.peg.751, 411489.7.peg.800, 411489.7.peg.802, 411489.7.peg.815, 411489.7.peg.852, 411489.7.peg.872, 411489.7.peg.904, 411489.7.peg.969, 411489.7.peg.973, 411489.7.peg.1084, 411489.7.peg.1458, 411489.7.peg.15, 411489.7.peg.1748, 411489.7.peg.1749, 411489.7.peg.2284, 411489.7.peg.350, 411489.7.peg.523, 411489.7.peg.813, 411489.7.peg.901, 411489.7.peg.914